Pyruvate metabolism in Prevotella denticola F0289
Subsystem of 767031.3 (emmamglass/PATHGENN), a genome-scale metabolic model of Prevotella denticola F0289. It holds 10 reactions and 11 genes.
The model file names no subsystems; reactions are grouped by the subsystem or pathway that their identifiers have in BiGG, VMH, KEGG or MetaCyc, so a group may be only a fragment of its pathway.
Identifiers like rch:RUM_09930 are KEGG genes, often of other species, which seem to stand in for this genome's matching genes.

- ATP + Acetate => PPi + Acetyl adenylate in the cytosol. ATP:acetate adenylyltransferase (EC 6.2.1.1), encoded by rch:RUM_09930 or pdn:HMPREF9137_0471.
- CoA + Acetyl adenylate <=> AMP + Acetyl-CoA + H+ in the cytosol. Acetyl Adenylate:Coa Acetyltransferase (EC 6.2.1.1), encoded by rch:RUM_09930 or pdn:HMPREF9137_0471.
- CoA + Pyruvate <=> Acetyl-CoA + Formate in the cytosol. Pyruvate Formate Lyase (EC 2.3.1.54), encoded by pdn:HMPREF9137_1860.
- (R)-S-Lactoylglutathione + H2O <=> D-Lactate + GSH + H+ in the cytosol. Glyoxalase Ii (EC 3.1.2.6), encoded by pdn:HMPREF9137_2380 or afl:Aflv_0284.
- (R)-S-Lactoylglutathione <=> 2-Oxopropanal + GSH in the cytosol. (R)-S-Lactoylglutathione methylglyoxal-lyase (isomerizing) (EC 4.4.1.5), encoded by pdn:HMPREF9137_2267.
- NAD + D-Lactate <=> NADH + Pyruvate + H+ in the cytosol. D-Lactate Dehydrogenase (EC 1.1.1.28), encoded by pdn:HMPREF9137_1541.
- L-Malate + NADP <=> NADPH + CO2 + Pyruvate in the cytosol. Malate Dehydrogenase (Oxaloacetate Decarboxylating) (Nadp+) (EC 1.1.1.40), encoded by pdn:HMPREF9137_0167.
- NTP + Pyruvate <=> NDP + Phosphoenolpyruvate + H+ in the cytosol. NTP:pyruvate O2-phosphotransferase (EC 2.7.1.40), encoded by pdn:HMPREF9137_0096.
- H2O + ATP + Pyruvate => Phosphate + AMP + Phosphoenolpyruvate + 3 H+ in the cytosol. ATP:pyruvate, water phosphotransferase (EC 2.7.9.2), encoded by tmt:Tmath_0195.
- ATP + Phosphate + Pyruvate => PPi + AMP + Phosphoenolpyruvate + 2 H+ in the cytosol. Ppdk (EC 2.7.9.1), encoded by pdn:HMPREF9137_2300.

Genes: rch:RUM_09930, pdn:HMPREF9137_0471, pdn:HMPREF9137_2380, afl:Aflv_0284, pdn:HMPREF9137_1860, pdn:HMPREF9137_0167, pdn:HMPREF9137_1541, pdn:HMPREF9137_0096, pdn:HMPREF9137_2267, tmt:Tmath_0195, pdn:HMPREF9137_2300